One subsystem of Skeletal Muscle ['T3(81427)'] (ACabbia/tissueModels-distance), a genome-scale metabolic model of an organism or community that the file does not name: 7 reactions and 8 genes.
The model file names no subsystems; reactions are grouped by the subsystem or pathway that their identifiers have in BiGG, VMH, KEGG or MetaCyc, so a group may be only a fragment of its pathway.

1. glucose 6-phosphate dehydrogenase, EC 1.1.1.363, 1.1.1.49
   D-glucopyranose 6-phosphate(2-) + NADP(3-) ⇌ 6-O-phosphonato-D-glucono-1,5-lactone(2-) + proton + NADPH(4-)  (cytoplasm)
   Genes: HGNC:4057

2. ribose-5-phosphate isomerase, EC 5.3.1.6
   alpha-D-ribofuranose 5-phosphate ⇌ D-ribulose 5-phosphate(2-)  (cytoplasm)
   Genes: HGNC:10297

3. ribulose 5-phosphate 3-epimerase, EC 5.1.3.1
   D-ribulose 5-phosphate(2-) ⇌ D-xylulose 5-phosphate(2-)  (cytoplasm)
   Genes: HGNC:10293

4. transketolase, EC 2.2.1.1
   alpha-D-ribofuranose 5-phosphate + D-xylulose 5-phosphate(2-) ⇌ glyceraldehyde 3-phosphate(2-) + sedoheptulose 7-phosphate(2-)  (cytoplasm)
   Genes: HGNC:11834 or HGNC:11835 or HGNC:25313

5. transaldolase, EC 2.2.1.2
   glyceraldehyde 3-phosphate(2-) + sedoheptulose 7-phosphate(2-) ⇌ D-erythrose 4-phosphate(2-) + D-fructose 6-phosphate(2-)  (cytoplasm)
   Genes: HGNC:11559

6. transketolase, EC 2.2.1.1
   D-erythrose 4-phosphate(2-) + D-xylulose 5-phosphate(2-) ⇌ D-fructose 6-phosphate(2-) + glyceraldehyde 3-phosphate(2-)  (cytoplasm)
   Genes: HGNC:11834 or HGNC:11835 or HGNC:25313

7. 2-Deoxy-D-ribose 1-phosphate 1,5-phosphomutase Pentose phosphate pathway EC:5.4.2.7
   2-deoxy-D-ribofuranose 1-phosphate(2-) ⇌ 2-deoxy-D-ribose 5-phosphate(2-)  (cytoplasm)
   Genes: HGNC:8906

Subsystem: Pentose phosphate pathway